KBase model GCF_000021645.1: Terpenoid backbone biosynthesis
Organism: Dictyoglomus turgidum DSM 6724
12 reactions and 8 genes.
The model file names no subsystems; reactions are grouped by the subsystem or pathway that their identifiers have in BiGG, VMH, KEGG or MetaCyc, so a group may be only a fragment of its pathway.

reaction | equation | compartment | EC | gene rule | PMID
dimethyallyl diphosphate:NADP+ oxidoreductase | NADPH + H+ + 1-Hydroxy-2-methyl-2-butenyl 4-diphosphate => H2O + NADP + DMAPP | cytosol | 1.17.1.2 | Dtur_1158 | -
Dimethylallyl-diphosphate:isopentenyl-diphosphate | Isopentenyldiphosphate + DMAPP => PPi + H+ + Geranyldiphosphate | cytosol | 2.5.1.1 | Dtur_1275 | -
Geranyl-diphosphate:isopentenyl-diphosphate geranyltrans-transferase | Isopentenyldiphosphate + Geranyldiphosphate => PPi + H+ + Farnesyldiphosphate | cytosol | 2.5.1.10 | Dtur_1275 | -
trans,trans-Farnesyl-diphosphate:isopentenyl-diphosphate farnesyltranstransferase | Isopentenyldiphosphate + Farnesyldiphosphate => PPi + H+ + Geranylgeranyl diphosphate | cytosol | 2.5.1.29 | Dtur_1275 or Dtur_1098 | -
Undecaprenyl diphosphate synthase | 8 Isopentenyldiphosphate + Farnesyldiphosphate <=> 8 PPi + 8 H+ + Bactoprenyl diphosphate | cytosol | 2.5.1.31 | Dtur_1199 | -
1-Deoxy-D-xylulose-5-phosphate isomeroreductase | NADP + 2-C-methyl-D-erythritol4-phosphate <=> NADPH + H+ + 1-deoxy-D-xylulose5-phosphate | cytosol | 1.1.1.267 | Dtur_1197 | -
1-hydroxy-2-methyl-2-(E)-butenyl 4-diphosphate reductase (dmpp) | NADH + H+ + 1-Hydroxy-2-methyl-2-butenyl 4-diphosphate => H2O + NAD + DMAPP | cytosol | 1.17.1.2 | Dtur_1158 | -
isopentenyl-diphosphate:NAD+ oxidoreductase | NADH + H+ + 1-Hydroxy-2-methyl-2-butenyl 4-diphosphate => H2O + NAD + Isopentenyldiphosphate | cytosol | 1.17.1.2 | Dtur_1158 | -
CTP: 2-C-Methyl-D-erythritol 4-phosphate cytidylyltransferase | CTP + 2-C-methyl-D-erythritol4-phosphate <=> PPi + 4--cytidine5-diphospho-2-C-methyl-D-erythritol | cytosol | 2.7.7.60 | Dtur_1476 | -
ATP:4-(Cytidine 5'-diphospho)-2-C-methyl-D-erythritol 2-phosphotransferase | ATP + 4--cytidine5-diphospho-2-C-methyl-D-erythritol <=> ADP + H+ + 2-phospho-4--cytidine5-diphospho-2-C-methyl-D-erythritol | cytosol | 2.7.1.148 | Dtur_1493 | -
2-Phospho-4-(cytidine 5'-diphospho)-2-C-methyl-D-erythritol CMP-lyase (cyclizing) | 2-phospho-4--cytidine5-diphospho-2-C-methyl-D-erythritol <=> CMP + 2-C-methyl-D-erythritol2-4-cyclodiphosphate | cytosol | 4.6.1.12 | Dtur_1475 | -
isopentenyl-diphosphate:NAD(P)+ oxidoreductase | NADPH + H+ + 1-Hydroxy-2-methyl-2-butenyl 4-diphosphate => H2O + NADP + Isopentenyldiphosphate | cytosol | 1.17.1.2 | Dtur_1158 | -